One subsystem of CA (cumbof/muODE), a genome-scale metabolic model of an organism or community that the file does not name: 5 reactions and 2 genes.

reaction | equation | compartment | EC | gene rule | PMID
acetyl-CoA:L-serine O-acetyltransferase | Acetyl-CoA + L-Serine => CoA + O-Acetyl-L-serine | cytosol | 2.3.1.30 | AAVN02000007_1_36 | -
O3-Acetyl-L-serine acetate-lyase (adding hydrogen sulfide) | O-Acetyl-L-serine + H2S2O3 <=> H+ + Acetate + S-sulfocysteine | cytosol | 2.5.1.47 | AAVN02000005_1_109 | -
Glutathione:protein-disulfide oxidoreductase | 2 GSH + Insulin <=> Oxidized glutathione + Insulin dithiol | cytosol | 1.8.4.2 | - | -
Glutathione:protein-disulfide oxidoreductase | Oxidized glutathione + Protein dithiol <=> 2 GSH + Protein disulfide | cytosol | 1.8.4.2 | - | -
glutaredoxin reductase | 2 GSH + glutaredoxin (oxidized) <=> Oxidized glutathione + glutaredoxin (reduced) | cytosol | 1.8.4.2 | - | -

Subsystem: L-cysteine biosynthesis VII (from S-sulfo-L-cysteine)